A KEGG organism pathway
Organism: Synechococcus sp. WH 8103 (Prokaryotes > Bacteria > Cyanobacteriota > Synechococcus)
Genes are placed on KEGG's reference pathway by orthology. The organism may not use every step.

[Reactions]
  UDP-alpha-D-galactose <=> UDP-glucose. UDP-glucose <=> UDP-alpha-D-galactose (R00291, EC 5.1.3.2). Catalysed by UDP-glucose 4-epimerase: galE (SynWH8103_00498), galE (SynWH8103_00212).
  alpha-D-Glucose <=> alpha-D-Glucose 6-phosphate. ATP + alpha-D-Glucose <=> ADP + alpha-D-Glucose 6-phosphate (R01786, EC 2.7.1.2). Catalysed by glucokinase: glk (SynWH8103_01677); glucokinase: xylR (SynWH8103_01684).
  D-Glucose 1-phosphate <=> alpha-D-Glucose 6-phosphate (R00959, EC 5.4.2.2). Catalysed by phosphoglucomutase: SynWH8103_02472.

This pathway is Galactose metabolism - Synechococcus sp. WH 8103.
KEGG pathway synw00052
Class: Metabolism > Carbohydrate metabolism
